One subsystem of allOutput (diCenzo-GC/S_meliloti_pSymA_swapping), a genome-scale metabolic model of an organism or community that the file does not name: 6 reactions and 7 genes.
The model file names no subsystems; reactions are grouped by the subsystem or pathway that their identifiers have in BiGG, VMH, KEGG or MetaCyc, so a group may be only a fragment of its pathway.

reaction | equation | compartment | EC | gene rule | PMID
sn-Glycero-3-phosphocholine glycerophosphohydrolase | H2O + Glycerophosphocholine => Choline + Glycerol-3-phosphate | cytosol | 3.1.4.2, 3.1.4.46 | Annotated_BL225C.CDS.7954 or Annotated_BL225C.CDS.8264 or Annotated_BL225C.CDS.9926 or Annotated_BL225C.CDS.7843 | -
sn-Glycerol-3-phosphate:NAD+ 2-oxidoreductase | NAD + Glycerol-3-phosphate <=> NADH + H+ + Glycerone-phosphate | cytosol | 1.1.1.8, 1.1.1.94 | Annotated_BL225C.CDS.10038 | -
sn-Glycerol-3-phosphate:NADP+ 2-oxidoreductase | NADP + Glycerol-3-phosphate <=> NADPH + H+ + Glycerone-phosphate | cytosol | 1.1.1.94 | Annotated_BL225C.CDS.10038 | -
sn-Glycerol-3-phosphate:(acceptor) 2-oxidoreductase | FAD + Glycerol-3-phosphate <=> FADH2 + Glycerone-phosphate | cytosol | 1.1.5.3, 1.1.99.5 | Annotated_BL225C.CDS.9976 | -
CDP-diacylglycerol:choline O-phosphatidyltransferase | Choline + CDP-1,2-dioctadec-11-enoylglycerol <=> Lecithin + CMP | cytosol | 2.7.8.24 | Annotated_BL225C.CDS.8558 | -
sn-Glycero-3-phosphoethanolamine glycerophosphohydrolase | H2O + Glycerophosphoethanolamine => Aminoethanol + Glycerol-3-phosphate | cytosol | 3.1.4.2, 3.1.4.46 | Annotated_BL225C.CDS.7954 or Annotated_BL225C.CDS.8264 or Annotated_BL225C.CDS.9926 or Annotated_BL225C.CDS.7843 | -

Subsystem: Glycerophospholipid metabolism